Lactobacillus plantarum strain PS128 (Tjmoutinho/Lactobacillus): Fructose and mannose metabolism
Organism: Lactiplantibacillus plantarum
9 reactions and 12 genes.
The model file names no subsystems; reactions are grouped by the subsystem or pathway that their identifiers have in BiGG, VMH, KEGG or MetaCyc, so a group may be only a fragment of its pathway.

reaction | equation | compartment | EC | gene rule | PMID
D-sorbitol-6-phosphate:NAD 2-oxidoreductase | NAD + Sorbitol 6-phosphate <-> NADH + H+ + D-fructose-6-phosphate | cytosol | 1.1.1.140 | (1590_._148_._peg_._2050 or 1590_._148_._peg_._2082) or (1590_._148_._peg_._2050 or 1590_._148_._peg_._2082) | -
ATP:6-deoxy-L-galactose 1-phosphotransferase | ATP + L-Fucose <-> ADP + H+ + L-Fucose 1-phosphate | cytosol | 2.7.1.52 | 1590_._148_._peg_._256 | -
ATP:D-fructose 1-phosphotransferase | ATP + D-Fructose <-> ADP + H+ + D-fructose-1-phosphate | cytosol | 2.7.1.3 | 1590_._148_._peg_._1260 | -
ATP:D-fructose-1-phosphate 6-phosphotransferase | ATP + D-fructose-1-phosphate <-> ADP + H+ + D-fructose-1,6-bisphosphate | cytosol | 2.7.1.56 | 1590_._148_._peg_._256 or 1590_._148_._peg_._2201 | -
D-Fructose 1-phosphate D-glyceraldehyde-3-phosphate-lyase | D-fructose-1-phosphate <-> Glycerone-phosphate + D-Glyceraldehyde | cytosol | 4.1.2.13 | 1590_._148_._peg_._1725 | -
L-Rhamnulose-1-phosphate lactaldehyde-lyase | L-Rhamnulose 1-phosphate <-> Glycerone-phosphate + L-Lactaldehyde | cytosol | 4.1.2.19 | 1590_._148_._peg_._2111 or (1590_._148_._peg_._2138 or 1590_._148_._peg_._2684) | -
ATP:D-glyceraldehyde 3-phosphotransferase | ATP + D-Glyceraldehyde <-> ADP + H+ + Glyceraldehyde3-phosphate | cytosol | 2.7.1.28 | 1590_._148_._peg_._3196 | -
L-Rhamnose ketol-isomerase | L-Rhamnose <-> L-Rhamnulose | cytosol | 5.3.1.14 | 1590_._148_._peg_._2110 or 1590_._148_._peg_._2110 | -
ATP:L-rhamnulose 1-phosphotransferase | ATP + L-Rhamnulose <-> ADP + H+ + L-Rhamnulose 1-phosphate | cytosol | 2.7.1.5 | 1590_._148_._peg_._2108 | -